De Novo Triacylglycerol Biosynthesis TG(16:1(9Z)/22:6(4Z,7Z,10Z,13Z,16Z,19Z)/18:4(6Z,9Z,12Z,15Z)) (PW172654)

Organism: Rattus norvegicus
Category: Metabolic
Propagated by homology from PW022535

Description
A triglyceride (TG, triacylglycerol, TAG, or triacylglyceride) is an ester derived from glycerol and three fatty acids. Triglycerides are the main constituents of body fat in humans and other animals, as well as vegetable fat. They are also present in the blood to enable the bidirectional transference of adipose fat and blood glucose from the liver, and are a major component of human skin oils. (Wikipedia) De novo biosynthesis of triglycerides is also known as the phosphatidic acid pathway, and it is mainly associated with the liver and adipose tissue. All membrane-localized enzymes are coloured dark green in the image. First, dihydroxyacetone phosphate (or glycerone phosphate) from glycolysis is used by the cytosolic enzyme glycerol-3-phosphate dehydrogenase [NAD(+)] to synthesize sn-glycerol 3-phosphate. Second, the mitochondrial outer membrane enzyme glycerol-3-phosphate acyltransferase esterifies an acyl-group to the sn-1 position of sn-glycerol 3-phosphate to form 1-acyl-sn-glycerol 3-phosphate (lysophosphatidic acid or LPA). The next three steps are localized to the endoplasmic reticulum membrane. The enzyme 1-acyl-sn-glycerol-3-phosphate acyltransferase converts LPA into phosphatidic acid (1,2-diacyl-sn-glycerol 3-phosphate) by esterifying an acyl-group to the sn-2 position of the glycerol backbone. Next, magnesium-dependent phosphatidate phosphatase catalyzes the conversion of phosphatidic acid into diacylglycerol. Last, the enzyme diacylglycerol O-acyltransferase synthesizes triacylglycerol from diacylglycerol and a fatty acyl-CoA.

Reactions among these elements
1. Dihydroxyacetone phosphate + NADH => Glycerol 3-phosphate + NAD; enzyme: Glycerol-3-phosphate dehydrogenase [NAD(+)], cytoplasmic
2. Palmitoleyl-CoA + Glycerol 3-phosphate => Coenzyme A + LysoPA(16:1(9Z)/0:0); enzyme: Glycerol-3-phosphate acyltransferase (Gpat2), glycerol-3-phosphate acyltransferase
3. LysoPA(16:1(9Z)/0:0) + Docosahexaenoyl-CoA => Coenzyme A + PA(16:1(9Z)/22:6(4Z,7Z,10Z,13Z,16Z,19Z)); enzyme: 1-Acyl-sn-glycerol-3-phosphate acyltransferase
4. PA(16:1(9Z)/22:6(4Z,7Z,10Z,13Z,16Z,19Z)) + Water => DG(16:1(9Z)/22:6(4Z,7Z,10Z,13Z,16Z,19Z)/0:0) + Phosphate; enzyme: Phosphatidate phosphatase
5. DG(16:1(9Z)/22:6(4Z,7Z,10Z,13Z,16Z,19Z)/0:0) + Stearidonoyl-CoA => TG(16:1(9Z)/22:6(4Z,7Z,10Z,13Z,16Z,19Z)/18:4(6Z,9Z,12Z,15Z)) + Coenzyme A; enzyme: Diacylglycerol O-acyltransferase

Proteins
Glycerol-3-phosphate dehydrogenase [NAD(+)], cytoplasmic (Gpd1, Q5I0F4)

Metabolites
Coenzyme A; DG(16:1(9Z)/22:6(4Z,7Z,10Z,13Z,16Z,19Z)/0:0); Dihydroxyacetone phosphate; Docosahexaenoyl-CoA; Glycerol 3-phosphate; Hydrogen Ion; LysoPA(16:1(9Z)/0:0); NAD; NADH; PA(16:1(9Z)/22:6(4Z,7Z,10Z,13Z,16Z,19Z)); Palmitoleyl-CoA; Phosphate; Stearidonoyl-CoA; TG(16:1(9Z)/22:6(4Z,7Z,10Z,13Z,16Z,19Z)/18:4(6Z,9Z,12Z,15Z)); Water